One subsystem of Mergem of iYO844 translated to bigg (mergem v1.1.0) (felipeg210303/GEMcompare), a genome-scale metabolic model of an organism or community that the file does not name: 6 reactions and 6 genes.
The model file names no subsystems; reactions are grouped by the subsystem or pathway that their identifiers have in BiGG, VMH, KEGG or MetaCyc, so a group may be only a fragment of its pathway.

1. NAD kinase (dTTP)
   dttp + nad => dtdp + h + nadp  (cytoplasm)
   Genes: BG13143

2. dCMP deaminase (CMP), EC 3.5.4.12
   cmp + h2o + h => nh4 + ump  (cytoplasm)
   Genes: BG10481

3. cytidine kinase (ITP)
   cytd + itp => cmp + h + idp  (cytoplasm)
   Genes: BG12696

4. purine-nucleoside phosphorylase (Deoxyadenosine)
   dad-2 + pi <=> 2dr1p + ade  (cytoplasm)
   Genes: BG11330 or BG12581

5. thymidine kinase (ATP:thymidine)
   atp + thymd => adp + dtmp + h  (cytoplasm)
   Genes: BG10419

6. uridine kinase (GTP:Uridine)
   gtp + uri => gdp + h + ump  (cytoplasm)
   Genes: BG12696

Genes: BG13143, BG10481, BG12696, BG11330, BG12581, BG10419

Subsystem: Nucleotide Metabolism